A KEGG organism pathway
Organism: Acinetobacter sp. LUNF3 (Prokaryotes > Bacteria > other Gammaproteobacteria > Acinetobacter)
Derived from the reference map by orthology, which does not show that the pathway is active here.
Only part of this genome's gene assignments is listed here.

Reaction sequence 1 (genes listed for only part of it):
1. L-Valine <=> 3-Methyl-2-oxobutanoic acid. Reaction R01214.
2. 3-Methyl-2-oxobutanoic acid => 2-Dehydropantoate. 5,10-Methylenetetrahydrofolate + 3-Methyl-2-oxobutanoic acid + H2O <=> Tetrahydrofolate + 2-Dehydropantoate (R01226, EC 2.1.2.11). Catalysed by 3-methyl-2-oxobutanoate hydroxymethyltransferase: panB (MN200_03065).
3. 2-Dehydropantoate <=> (R)-Pantoate. Reaction R02472.
4. New starting compound: L-Aspartate => beta-Alanine. L-Aspartate <=> beta-Alanine + CO2 (R00489, EC 4.1.1.11). Catalysed by aspartate 1-decarboxylase: MN200_12105.
5. (R)-Pantoate + beta-Alanine => Pantothenate. ATP + (R)-Pantoate + beta-Alanine <=> AMP + Diphosphate + Pantothenate (R02473, EC 6.3.2.1). Catalysed by pantoate--beta-alanine ligase: panC (MN200_03070).

Further reactions:
* Pantetheine 4'-phosphate <=> Dephospho-CoA. ATP + Pantetheine 4'-phosphate <=> Diphosphate + Dephospho-CoA (R03035, EC 2.7.7.3). Catalysed by pantetheine-phosphate adenylyltransferase: coaD (MN200_12015).
* Dephospho-CoA => CoA. ATP + Dephospho-CoA <=> ADP + CoA (R00130, EC 2.7.1.24). Catalysed by dephospho-CoA kinase: coaE (MN200_01815).
* Pantetheine 4'-phosphate <=> Dephospho-CoA. Dephospho-CoA + H2O <=> Pantetheine 4'-phosphate + AMP (R03036, EC 3.6.1.9). Catalysed by nucleoside triphosphate diphosphatase: mazG (MN200_03045).
* Pyruvate => (S)-2-Acetolactate. (S)-2-Acetolactate + CO2 <=> 2 Pyruvate (R00226, EC 2.2.1.6). Catalysed by acetolactate synthase I/III small subunit: ilvN (MN200_13595).
* (S)-2-Acetolactate => (R)-2,3-Dihydroxy-3-methylbutanoate. (R)-2,3-Dihydroxy-3-methylbutanoate + NADP+ <=> (S)-2-Acetolactate + NADPH + H+ (R04439, EC 1.1.1.86). Catalysed by ketol-acid reductoisomerase: ilvC (MN200_13590).
* (R)-2,3-Dihydroxy-3-methylbutanoate => 3-Methyl-2-oxobutanoic acid. (R)-2,3-Dihydroxy-3-methylbutanoate <=> 3-Methyl-2-oxobutanoic acid + H2O (R04441, EC 4.2.1.9). Catalysed by dihydroxy-acid dehydratase: ilvD (MN200_15910), ilvD (MN200_15915).

The pathway described above: Pantothenate and CoA biosynthesis - Acinetobacter sp. LUNF3
KEGG pathway acif00770
Class: Metabolism > Metabolism of cofactors and vitamins

Modules complete in this genome:
* Valine/isoleucine biosynthesis, pyruvate => valine / 2-oxobutanoate => isoleucine (M00019)
* Pantothenate biosynthesis, valine/L-aspartate => pantothenate (M00119)
* Coenzyme A biosynthesis, pantothenate => CoA (M00120)
